Cardiolipin Biosynthesis CL(22:5(4Z,7Z,10Z,13Z,16Z)/16:0/20:4(5Z,8Z,11Z,14Z)/22:5(7Z,10Z,13Z,16Z,19Z)) (SMP0683314)

Organism: Rattus norvegicus
Category: Metabolite Pathway / Metabolic

Description:
Cardiolipin (CL) is an important component of the inner mitochondrial membrane where it constitutes about 20% of the total lipid composition. It is essential for the optimal function of numerous enzymes that are involved in mitochondrial energy metabolism (Wikipedia). Cardiolipin biosynthesis occurs mainly in the mitochondria, but there also exists an alternative synthesis route for CDP-diacylglycerol that takes place in the endoplasmic reticulum. This second route may supplement this pathway. All membrane-localized enzymes are coloured dark green in the image. First, dihydroxyacetone phosphate (or glycerone phosphate) from glycolysis is used by the cytosolic enzyme glycerol-3-phosphate dehydrogenase [NAD(+)] to synthesize sn-glycerol 3-phosphate. Second, the mitochondrial outer membrane enzyme glycerol-3-phosphate acyltransferase esterifies an acyl-group to the sn-1 position of sn-glycerol 3-phosphate to form 1-acyl-sn-glycerol 3-phosphate (lysophosphatidic acid or LPA). Third, the enzyme 1-acyl-sn-glycerol-3-phosphate acyltransferase converts LPA into phosphatidic acid (PA or 1,2-diacyl-sn-glycerol 3-phosphate) by esterifying an acyl-group to the sn-2 position of the glycerol backbone. PA is then transferred to the inner mitochondrial membrane to continue cardiolipin synthesis. Fourth, magnesium-dependent phosphatidate cytidylyltransferase catalyzes the conversion of PA into CDP-diacylglycerol. Fifth, CDP-diacylglycerol--glycerol-3-phosphate 3-phosphatidyltransferase synthesizes phosphatidylglycerophosphate (PGP). Sixth, phosphatidylglycerophosphatase and protein-tyrosine phosphatase dephosphorylates PGP to form phosphatidylglycerol (PG). Last, cardiolipin synthase catalyzes the synthesis of cardiolipin by transferring a phosphatidyl group from a second CDP-diacylglycerol to PG. It requires a divalent metal cation cofactor.

References:
PMID 15057822, PMID 22673903, PMID 15489334, PMID 15632090